One subsystem of 777.26 (emmamglass/PATHGENN), a genome-scale metabolic model of Coxiella burnetii: 9 reactions and 6 genes.
The model file names no subsystems; reactions are grouped by the subsystem or pathway that their identifiers have in BiGG, VMH, KEGG or MetaCyc, so a group may be only a fragment of its pathway.
The model names genes by KEGG entries, such as cbu:CBU_0331. These are probably homologs, not this organism's own genes.

- Glycine -> Iminoglycine + 2 H+ in the cytosol. glycine oxidase (EC 1.4.3.19), encoded by cbu:CBU_0331.
- Toxopyrimidine + ATP <-> ADP + H+ + 4-Amino-5-phosphomethyl-2-methylpyrimidine in the cytosol. Hydroxymethylpyrimidine Kinase (Phosphorylating) (EC 2.7.1.49), encoded by cbd:CBUD_1745.
- 4-Amino-5-phosphomethyl-2-methylpyrimidine + ATP <-> 4-Amino-2-methyl-5-diphosphomethylpyrimidine + ADP in the cytosol. Hydroxymethylpyrimidine Phosphokinase (EC 2.7.4.7), encoded by cbd:CBUD_1745.
- 4-Methyl-5--2-phosphoethyl-thiazole + H+ + 4-Amino-2-methyl-5-diphosphomethylpyrimidine <-> PPi + Thiamine phosphate in the cytosol. Tmp-Ppase (EC 2.5.1.3), encoded by cbd:CBUD_1745.
- Thiamine phosphate + H2O -> Thiamin + Phosphate + H+ in the cytosol. Rxnqt-4191.D (EC 3.1.3.-, 3.1.3.100, 3.1.3.2), encoded by psuu:Psuf_007680.
- H2O + TPP <-> Phosphate + H+ + Thiamine phosphate in the cytosol. Thiamin Diphosphate Phosphohydrolase (EC 3.6.1.15), encoded by psuu:Psuf_007680.
- ATP + Thiamine phosphate -> ADP + TPP in the cytosol. ATP:thiamin-phosphate phosphotransferase (EC 2.7.4.16), encoded by cbs:COXBURSA331_A1576.
- ADP + Thiamine phosphate -> ATP + Thiamin in the cytosol. ATP:thiamine phosphotransferase (EC 2.7.1.89), encoded by sde:Sde_3408.
- 4-Methyl-5--2-hydroxyethyl-thiazole + ATP <-> ADP + H+ + 4-Methyl-5--2-phosphoethyl-thiazole in the cytosol. Hydroxyethylthiazole Kinase (EC 2.7.1.50), encoded by arac:E0W69_005520.

Genes: cbu:CBU_0331, psuu:Psuf_007680, cbd:CBUD_1745, cbs:COXBURSA331_A1576, sde:Sde_3408, arac:E0W69_005520

Subsystem: Thiamine metabolism